Starch and sucrose metabolism in Dinoroseobacter shibae (strain DFL 12)
Subsystem of Path2Models BMID000000140832, a genome-scale metabolic model of Dinoroseobacter shibae (strain DFL 12). It holds 15 reactions and 11 genes.
The model assigns no subsystems; reactions are grouped by the KEGG pathway of their KEGG reaction, so a group may be only a fragment of its pathway. Arrows are two-way because the pipeline did not curate directions.

reaction | equation | compartment | EC | gene rule | PMID
alpha-D-Glucose 6-phosphate ketol-isomerase | beta-D-fructofuranose 6-phosphate(2-) <-> alpha-D-glucose 6-phosphate(2-) | intracellular | 5.3.1.9 | Dshi_1682 | -
alpha-D-Glucose 1-phosphate 1,6-phosphomutase | alpha-D-glucose 6-phosphate(2-) <-> alpha-D-glucose 1-phosphate(2-) | intracellular | 5.4.2.10, 5.4.2.2, 5.4.2.5, 5.4.2.6, 5.4.2.8 | Dshi_2020 | -
UTP:alpha-D-glucose-1-phosphate uridylyltransferase | H(+) + diphosphate(3-) + UDP-D-glucose(2-) <-> H(+) + UTP (3-) + alpha-D-glucose 1-phosphate(2-) | intracellular | 2.7.7.9 | Dshi_3577 | -
UDP-glucose glucophosphohydrolase | H2O + UDP-D-glucose(2-) <-> 2 H(+) + UMP(2-) + alpha-D-glucose 1-phosphate(2-) | intracellular | 3.6.1.45, 3.6.1.8, 3.6.1.9 | Dshi_1160 | -
sucrose:phosphate alpha-D-glucosyltransferase | sucrose + phosphate <-> beta-D-fructofuranose + alpha-D-glucose 1-phosphate(2-) | intracellular | 2.4.1.7 | Dshi_1824 | -
ATP:D-fructose 6-phosphotransferase | H(+) + ADP + beta-D-fructofuranose 6-phosphate(2-) <-> beta-D-fructofuranose + ATP | intracellular | 2.7.1.1, 2.7.1.4 | Dshi_2797 | -
sucrose alpha-glucohydrolase | sucrose + H2O <-> beta-D-fructofuranose + alpha-D-glucose | intracellular | 3.2.1.20, 3.2.1.21, 3.2.1.22, 3.2.1.26, 3.2.1.48 | Dshi_1649 or Dshi_3898 | -
ATP:alpha-D-glucose 6-phosphotransferase | H(+) + alpha-D-glucose 6-phosphate(2-) + ADP <-> ATP + alpha-D-glucose | intracellular | 2.7.1.1, 2.7.1.2 | Dshi_1655 | -
D-Glucoside glucohydrolase | H2O + D-glucoside <-> a primary alcohol + alpha-D-glucose | intracellular | 3.2.1.21 | Dshi_1654 | -
maltose glucohydrolase | maltose + H2O <-> 2 alpha-D-glucose | intracellular | 3.2.1.20 | Dshi_1649 or Dshi_3898 | -
alpha-D-Glucose 6-phosphate phosphohydrolase | H2O + alpha-D-glucose 6-phosphate(2-) <-> phosphate + alpha-D-glucose | intracellular | 3.1.3.9 | Dshi_1655 | -
UDP-glucose:NAD+ 6-oxidoreductase | H2O + UDP-D-glucose(2-) + 2 NAD(+) <-> 3 H(+) + 2 NADH(2-) + UDP-alpha-D-glucuronate(3-) | intracellular | 1.1.1.22 | Dshi_3861 | -
cellobiose glucohydrolase | H2O + cellobiose <-> 2 beta-D-glucose | intracellular | 3.2.1.21 | Dshi_1654 | -
1,4-beta-D-Glucan glucohydrolase | H2O + Cellulose <-> beta-D-glucose + Cellulose | intracellular | 3.2.1.21 | Dshi_1654 | -
1,4-alpha-D-Glucan:1,4-alpha-D-glucan 4-alpha-D-glycosyltransferase | maltose <-> D-glucopyranose + linear maltodextrin | intracellular | 2.4.1.25 | Dshi_1649 or Dshi_3898 | -

Genes: Dshi_1682, Dshi_2020, Dshi_1655, Dshi_3577, Dshi_3861, Dshi_2797, Dshi_1160, Dshi_1654, Dshi_1649, Dshi_3898, Dshi_1824